EMBL GEMs Enterobacter cloacae subsp cloacae ATCC 13047: Methionine Metabolism
Organism: Enterobacter cloacae subsp cloacae ATCC 13047
18 reactions and 19 genes.
The model file names no subsystems; reactions are grouped by the subsystem or pathway that their identifiers have in BiGG, VMH, KEGG or MetaCyc, so a group may be only a fragment of its pathway.

1. Homoserine O-succinyltransferase, EC 2.3.1.46
   L-Homoserine + Succinyl-CoA → CoA + O-Succinyl-L-homoserine  (cytosol)
   Genes: YP_003610781.1

2. O-succinylhomoserine lyase (L-cysteine), EC 2.5.1.48
   L-Cysteine + O-Succinyl-L-homoserine → L-Cystathionine + H+ + Succinate  (cytosol)
   Genes: YP_003615510.1

3. Cystathionine g lyase, EC 4.4.1.1
   L-Cystathionine + H2O → 2-Oxobutanoate + L-Cysteine + Ammonium  (cytosol)
   Genes: YP_003612853.1

4. Cystathionine b-lyase, EC 4.4.1.8
   L-Cystathionine + H2O → L-Homocysteine + Ammonium + Pyruvate  (cytosol)
   Genes: YP_003612794.1 or YP_003614809.1

5. Cystathionine beta synthase, EC 4.2.1.22
   L-Homocysteine + L-Serine → L-Cystathionine + H2O  (cytosol)
   Genes: YP_003612852.1

6. Homocysteine S-methyltransferase, EC 2.1.1.10
   S-Adenosyl-L-methionine + L-Homocysteine → S-Adenosyl-L-homocysteine + H+ + L-Methionine  (cytosol)
   Genes: YP_003611612.1

7. S-adenosylhomocysteine nucleosidase, EC 3.2.2.9
   S-Adenosyl-L-homocysteine + H2O → Adenine + S-Ribosyl-L-homocysteine  (cytosol)
   Genes: YP_003611475.1 or YP_003611476.1

8. S-ribosylhomocysteine cleavage enzyme, EC 4.4.1.21
   S-Ribosyl-L-homocysteine → 4,5-dihydroxy-2,3-pentanedione + L-Homocysteine  (cytosol)
   Genes: YP_003614509.1

9. 4,5-dihydroxy-2,3-pentanedione cyclization (spontaneous)
   4,5-dihydroxy-2,3-pentanedione → (2R,4S)-2-methyl-2,4-dihydroxydihydrofuran-3-one  (cytosol)
   Genes: none (spontaneous)

10. (2R,4S)-2-methyl-2,3,3,4-tetrahydroxytetrahydrofuran synthesis (spontaneous)
   H2O + (2R,4S)-2-methyl-2,4-dihydroxydihydrofuran-3-one → (2R,4S)-2-methyl-2,3,3,4-tetrahydroxytetrahydrofuran  (cytosol)
   Genes: none (spontaneous)

11. Homocysteine Methyltransferase, EC 2.1.1.10
   L-Homocysteine + S-Methyl-L-methionine → H+ + 2 L-Methionine  (cytosol)
   Genes: YP_003611612.1

12. Methionine adenosyltransferase, EC 2.5.1.6
   ATP + H2O + L-Methionine → S-Adenosyl-L-methionine + Phosphate + Diphosphate  (cytosol)
   Genes: YP_003614752.1

13. Cytosine 5 methyltransferase, EC 2.1.1.37
   S-Adenosyl-L-methionine + Cytosine ⇌ S-Adenosyl-L-homocysteine + H+ + 5-Methylcytosine  (cytosol)

14. Methionine oxidation (spontaneous)
   Hydrogen peroxide + L-Methionine → H2O + L-Methionine Sulfoxide  (cytosol)
   Genes: none (spontaneous)

15. L-methionine-S-oxide reductase, EC 1.8.4.14
   L-Methionine Sulfoxide + Reduced thioredoxin → H2O + L-Methionine + Oxidized thioredoxin  (cytosol)
   Genes: (YP_003610738.1 and YP_003614401.1) or (YP_003610738.1 and YP_003615474.1) or (YP_003611138.1 and YP_003611769.1) or (YP_003611138.1 and YP_003614401.1) or (YP_003611138.1 and YP_003615474.1)

16. Methionine synthase, EC 2.1.1.13
   5-Methyltetrahydrofolate + L-Homocysteine → H+ + L-Methionine + 5,6,7,8-Tetrahydrofolate  (cytosol)
   Genes: YP_003610786.1 or YP_003615437.1

17. METS, EC 2.1.1.13
   5-Methyltetrahydrofolate + L-Homocysteine → L-Methionine + 5,6,7,8-Tetrahydrofolate  (cytosol)
   Genes: YP_003610786.1 or YP_003615437.1

18. L-methionine-R-sulfoxide reductase, EC 1.8.4.14
   L-methionine-R-sulfoxide + Reduced thioredoxin → H2O + L-Methionine + Oxidized thioredoxin  (cytosol)
   Genes: (YP_003612961.1 and YP_003614401.1) or (YP_003612961.1 and YP_003615474.1)